AGORA2 Escherichia coli APEC O1: Butanoate metabolism
Organism: Escherichia coli APEC O1
10 reactions and 12 genes.

1. 2-hydroxyglutarate dehydrogenase (2HYDOGDH), EC 1.1.99.2
   2-Oxoglutarate + H+ + NADH <=> 2-hydroxyglutarate + NAD+  (cytosol)
   Genes: WP_001331592.1

2. (S)-3-Hydroxybutanoyl-coa[c] 3-epimerase (3HBCOAE), EC 5.1.2.3
   (S)-3-hydroxybutanoyl-CoA(4-) <=> (R)-3-hydroxybutanoyl-CoA(4-)  (cytosol)
   Genes: (APECO1_RS12990 or APECO1_RS21985) or (APECO1_RS12990 or APECO1_RS21985)

3. Acetyl-CoA:acetoacetyl-CoA transferase, reversible (ACACCTr), EC 2.8.3.8
   Acetoacetyl-CoA + Acetate <=> Acetoacetate + Acetyl-CoA  (cytosol)
   Genes: (APECO1_RS23125 or APECO1_RS09090 or APECO1_RS12405) and (APECO1_RS12400 or APECO1_RS23125 or APECO1_RS09090)

4. (R)-3-Hydroxybutanoate:NAD+ oxidoreductase (BDH), EC 1.1.1.30
   (R)-3-hydroxybutyrate + NAD+ <=> Acetoacetate + H+ + NADH  (cytosol)
   Genes: APECO1_RS15565

5. Acetyl-CoA:butyrate-CoA transferase, reversible (BUTCTr), EC 2.8.3.8
   Acetate + Butanoyl-CoA <=> Acetyl-CoA + Butyrate  (cytosol)
   Genes: (APECO1_RS12405 or APECO1_RS09090 or APECO1_RS23125) and (APECO1_RS23125 or APECO1_RS09090 or APECO1_RS12400)

6. glutaryl-CoA dehydrogenase (GLUTCOADH2), EC 1.3.8.6
   FAD + glutaryl-CoA(5-) + H+ => crotonoyl-CoA(4-) + CO2 + FADH2  (cytosol)

7. acyl-CoA dehydrogenase (butanoyl-CoA) (ACOAD1), EC 1.3.8.1
   crotonoyl-CoA(4-) + H+ + NADH <=> Butanoyl-CoA + NAD+  (cytosol)
   Genes: APECO1_RS01280

8. malate decarboxylating oxidoreductase (decarboxylating) (MALDDH), EC 1.1.1.83
   D-Malate + NAD+ => CO2 + NADH + Pyruvate  (cytosol)
   Genes: APECO1_RS09640 and APECO1_RS09640

9. succinate-semialdehyde dehydrogenase (NAD), reversible (SSALxr), EC 1.2.1.16, 1.2.1.24
   H2O + NAD+ + Succinic semialdehyde <=> 2 H+ + NADH + Succinate  (cytosol)
   Genes: APECO1_RS08370

10. succinate-semialdehyde dehydrogenase (NADP), reversible (SSALyr), EC 1.2.1.16
   H2O + NADP+ + Succinic semialdehyde <=> 2 H+ + NADPH + Succinate  (cytosol)
   Genes: APECO1_RS15155